GCF_964248195.1 (pascalaldo/bigg_models_data): Cell Wall/Membrane/Envelope Metabolism
Organism: an organism or community that the file does not name
3 reactions and 3 genes.
The model file names no subsystems; reactions are grouped by the subsystem or pathway that their identifiers have in BiGG, VMH, KEGG or MetaCyc, so a group may be only a fragment of its pathway.

1. Myo-inositol 1-phosphatase (MI1PP_1)
   H2O + 1D-myo-Inositol 1-phosphate → Myo-Inositol + Phosphate  (cytosol)
   Genes: CLOINNGCF_964248195_03645

2. UDP-N-acetylglucosamine diphosphorylase (UAGDP_1)
   N-Acetyl-D-glucosamine 1-phosphate + UTP + H+ → Diphosphate + UDP-N-acetyl-D-glucosamine  (cytosol)
   Genes: CLOINNGCF_964248195_04845

3. UDP-N-acetylglucosamine 1-carboxyvinyltransferase (UAGCVT_1)
   Phosphoenolpyruvate + UDP-N-acetyl-D-glucosamine → Phosphate + UDP-N-acetyl-3-O-(1-carboxyvinyl)-D-glucosamine  (cytosol)
   Genes: CLOINNGCF_964248195_21725

Genes: CLOINNGCF_964248195_03645, CLOINNGCF_964248195_21725, CLOINNGCF_964248195_04845